A KEGG organism pathway
Organism: Shewanella sp. H8 (Prokaryotes > Bacteria > other Gammaproteobacteria > Shewanella)
Projected from a reference pathway through KEGG orthologs, so not all of it need apply to this organism.

Genes:
ABIS04_03975: peptidylprolyl isomerase [K03767; EC 5.2.1.8]

This pathway is Viral life cycle - HIV-1 - Shewanella sp. H8.
KEGG pathway sheh03250
Class: Genetic Information Processing > Information processing in viruses
